Path2Models BMID000000142458: Tetracycline biosynthesis
Organism: Propionibacterium acnes ATCC 11828
1 reaction and 1 gene.
The model assigns no subsystems; reactions are grouped by the KEGG pathway of their KEGG reaction, so a group may be only a fragment of its pathway. Arrows are two-way because the pipeline did not curate directions.

1. Acetyl-CoA:carbon-dioxide ligase (ADP-forming), EC 6.4.1.2
   H(+) + malonyl-CoA(5-) + ADP + phosphate <=> acetyl-CoA(4-) + ATP + bicarbonate  (intracellular)
   Genes: TIIST44_01415